One subsystem of 450.90 (emmamglass/PATHGENN), a genome-scale metabolic model of Legionella longbeachae: 8 reactions and 9 genes.
The model file names no subsystems; reactions are grouped by the subsystem or pathway that their identifiers have in BiGG, VMH, KEGG or MetaCyc, so a group may be only a fragment of its pathway.
Gene identifiers with a prefix, such as llo:LLO_1555, appear to be sequence matches in KEGG and can belong to other species.

reaction | equation | compartment | EC | gene rule | PMID
(2S,3R)-3-Hydroxybutane-1,2,3-tricarboxylate pyruvate-lyase | Methylisocitrate ⇌ Pyruvate + Succinate | cytosol | 4.1.3.30 | llo:LLO_1555 | -
ATP:propanoate adenyltransferase | Propionate + ATP → Propionyladenylate + PPi | cytosol | 6.2.1.1, 6.2.1.17 | lok:Loa_02491 or llo:LLO_3273 | -
Propionyladenylate:Coa Propionyltransferase | CoA + Propionyladenylate ⇌ AMP + H+ + Propionyl-CoA | cytosol | 6.2.1.1, 6.2.1.17 | lok:Loa_02491 or llo:LLO_3273 | -
PTAALT-RXN | Propionyl-CoA + Phosphate ⇌ Propionyl phosphate + CoA | cytosol | 2.3.1.-, 2.3.1.222, 2.3.1.8 | llo:LLO_2361 | -
ATP:propanoate phosphotransferase | ATP + Propionate ⇌ ADP + Propionyl phosphate | cytosol | 2.7.2.1, 2.7.2.15 | achr:C2U31_11105 or llo:LLO_2360 | -
Propanoyl-Coa:Oxaloacetate C-Propanoyltransferase | H2O + Oxaloacetate + Propionyl-CoA → CoA + H+ + 2-Methylcitrate | cytosol | 2.3.3.5, 4.1.3.31 | llo:LLO_1556 | -
2-Hydroxybutane-1,2,3-tricarboxylate hydro-lyase | 2-Methylcitrate ⇌ cis-2-Methylaconitate + H2O | cytosol | 4.2.1.79 | llo:LLO_1557 | -
1-Aminocyclopropane-1-Carboxylate Deaminase | 1-Aminocyclopropane-1-carboxylate + H2O ⇌ NH3 + 2-Oxobutyrate | cytosol | 3.5.99.7, 4.1.99.4- | llo:LLO_1453 | -

Subsystem: Propanoate metabolism